One subsystem of Lachnobacterium_bovis_C6A12_[LacbovC6A12_FD]-draft (thh32/MiMiC2), a genome-scale metabolic model of Lachnobacterium bovis C6A12: 14 reactions and 6 genes.

1. L-serine ammonia-lyase, EC 4.3.1.19, 4.2.1.16
   L-Serine => Pyruvate + NH3  (cytosol)
   Genes: scaffold00003_34568_35431 or scaffold00010_58761_59945

2. pyruvate:thiamin diphosphate acetaldehydetransferase (decarboxylating), EC 4.1.1.1
   H+ + Pyruvate + TPP => CO2 + 2-Hydroxyethyl-ThPP  (cytosol)
   Genes: scaffold00006_73564_75279 or scaffold00013_12258_13958

3. L-threonine ammonia-lyase (2-oxobutanoate-forming), EC 4.3.1.19, 4.2.1.16
   L-Threonine => NH3 + 2-Oxobutyrate  (cytosol)
   Genes: scaffold00010_58761_59945

4. 2,3-Dihydroxy-3-methylbutanoate:NADP+ oxidoreductase (isomerizing), EC 1.1.1.86, 1.1.1.89
   H+ + NADPH + ALCTT => NADP + 2,3-Dihydroxy-isovalerate  (cytosol)
   Genes: scaffold00002_96526_97497

5. 2,3-Dihydroxy-3-methylbutanoate hydro-lyase, EC 4.2.1.9
   2,3-Dihydroxy-isovalerate => H2O + 3-Methyl-2-oxobutanoate  (cytosol)
   Genes: scaffold00006_71862_73517

6. (R)-2,3-Dihydroxy-3-methylbutanoate:NADP+ oxidoreductase (isomerizing), EC 1.1.1.86, 1.1.1.89
   NADP + 2,3-Dihydroxy-isovalerate <=> H+ + NADPH + 2-Oxo-3-hydroxyisovalerate  (cytosol)
   Genes: scaffold00002_96526_97497

7. (S)-2-Acetolactate methylmutase, EC 1.1.1.86, 1.1.1.89
   (2S)-2-hydroxy-2-methyl-3-oxobutanoate <=> 2-Oxo-3-hydroxyisovalerate  (cytosol)
   Genes: scaffold00002_96526_97497

8. (S)-2-Aceto-2-hydroxybutanoate:NADP+ oxidoreductase (isomerizing), EC 1.1.1.86, 1.1.1.89
   2-Aceto-2-hydroxybutanoate <=> (R)-3-Hydroxy-3-methyl-2-oxopentanoate  (cytosol)
   Genes: scaffold00002_96526_97497

9. (R)-2,3-Dihydroxy-3-methylpentanoate:NADP+ oxidoreductase (isomerizing), EC 1.1.1.86, 1.1.1.89
   NADP + 2,3-Dihydroxy-3-methylvalerate <=> H+ + NADPH + (R)-3-Hydroxy-3-methyl-2-oxopentanoate  (cytosol)
   Genes: scaffold00002_96526_97497

10. ketol-acid reductoisomerase (2-Acetolactate), EC 1.1.1.86, 1.1.1.89
   H+ + NADPH + 2-Aceto-2-hydroxybutanoate <=> NADP + 2,3-Dihydroxy-3-methylvalerate  (cytosol)
   Genes: scaffold00002_96526_97497

11. (R)-2,3-Dihydroxy-3-methylpentanoate hydro-lyase, EC 4.2.1.9
   2,3-Dihydroxy-3-methylvalerate => H2O + 3MOP  (cytosol)
   Genes: scaffold00006_71862_73517

12. dihydroxy-acid dehydratase (2,3-dihydroxy-3-methylpentanoate), EC 4.2.1.9
   2,3-Dihydroxy-3-methylvalerate => H2O + (R)-2-Oxo-3-methylpentanoate  (cytosol)
   Genes: scaffold00006_71862_73517

13. (R)-2,3-Dihydroxy-3-methylbutanoate:NADP+ oxidoreductase (isomerizing), EC 1.1.1.86, 1.1.1.89
   NADP + (2R)-2,3-dihydroxy-3-methylbutanoate <=> H+ + NADPH + (2S)-2-hydroxy-2-methyl-3-oxobutanoate  (cytosol)
   Genes: scaffold00002_96526_97497

14. (R)-2,3-Dihydroxy-3-methylbutanoate hydro-lyase, EC 4.2.1.9
   (2R)-2,3-dihydroxy-3-methylbutanoate => H2O + 3-Methyl-2-oxobutanoate  (cytosol)
   Genes: scaffold00006_71862_73517

Subsystem: L-isoleucine biosynthesis I (from threonine)